KBase model GCF_000027225.1: Lysine degradation
Organism: Xenorhabdus bovienii SS-2004
3 reactions and 4 genes.
The model file names no subsystems; reactions are grouped by the subsystem or pathway that their identifiers have in BiGG, VMH, KEGG or MetaCyc, so a group may be only a fragment of its pathway.

reaction | equation | compartment | EC | gene rule | PMID
rxn02916_c0: 6-Amino-2-oxohexanoate cyclation | 2-Oxo-6-aminocaproate => H2O + H+ + delta1-Piperideine-2-carboxylate | cytosol | - | - | -
rxn00321_c0: L-Lysine 2,3-aminomutase | L-Lysine <=> L-beta-Lysine | cytosol | 5.4.3.2 | XBJ1_RS15270 | -
rxn00868_c0: Butanoyl-CoA:(acceptor) 2,3-oxidoreductase | NADH + H+ + Crotonyl-CoA => NAD + Butyryl-CoA | cytosol | 1.3.1.44, 1.3.8.1 | XBJ1_RS07500 or (XBJ1_RS14170 and XBJ1_RS11450) | -

Genes: XBJ1_RS15270, XBJ1_RS07500, XBJ1_RS14170, XBJ1_RS11450